A KEGG organism pathway
Organism: Porphyrobacter sp. ULC335 (Prokaryotes > Bacteria > Alphaproteobacteria > Porphyrobacter)
Projected from a reference pathway through KEGG orthologs, so not all of it need apply to this organism.
Only part of this genome's gene assignments is listed here.

## Reaction sequence 1 (genes listed for only part of it)
(1) Glycine + Lipoylprotein => [Protein]-S8-aminomethyldihydrolipoyllysine + CO2. Reaction R03425.
(2) [Protein]-S8-aminomethyldihydrolipoyllysine + Tetrahydrofolate <=> Dihydrolipoylprotein + 5,10-Methylenetetrahydrofolate + Ammonia (R04125, EC 2.1.2.10). Catalysed by glycine cleavage system T protein (aminomethyltransferase): gcvT (KVF90_06415).
(3) Dihydrolipoylprotein => Lipoylprotein. Dihydrolipoylprotein + NAD+ <=> Lipoylprotein + NADH + H+ (R03815, EC 1.8.1.4). Catalysed by dihydrolipoyl dehydrogenase: lpdA (KVF90_11760), lpdA (KVF90_13420).
(4) From the substrate of step 2: Glycine + Tetrahydrofolate => Ammonia + 5,10-Methylenetetrahydrofolate. Glycine + Tetrahydrofolate + NAD+ <=> 5,10-Methylenetetrahydrofolate + Ammonia + CO2 + NADH + H+ (R01221, EC 1.4.1.27). Catalysed by dihydrolipoyl dehydrogenase: lpdA; glycine cleavage system T protein (aminomethyltransferase): gcvT.

## Further reactions
* Glycine => 5-Aminolevulinate. Succinyl-CoA + Glycine <=> 5-Aminolevulinate + CoA + CO2 (R00830, EC 2.3.1.37). Catalysed by 5-aminolevulinate synthase: hemA (KVF90_10310).
* 2-Phospho-D-glycerate <=> 3-Phospho-D-glycerate (R01518, EC 5.4.2.11). Catalysed by 2,3-bisphosphoglycerate-dependent phosphoglycerate mutase: gpmA (KVF90_02345).

The pathway described above: Glycine, serine and threonine metabolism - Porphyrobacter sp. ULC335
KEGG pathway poru00260
Class: Metabolism > Amino acid metabolism
